LF_bin_17_pep (JianfengLiu1/Biohydrogen_GEMs_iMeta): Citric Acid Cycle
Organism: an organism or community that the file does not name
4 reactions and 7 genes.
The model file names no subsystems; reactions are grouped by the subsystem or pathway that their identifiers have in BiGG, VMH, KEGG or MetaCyc, so a group may be only a fragment of its pathway.

- Citrate -> Acetate + Oxaloacetate in the cytosol. Citrate lyase (EC 4.1.3.6), encoded by LF_bin_17_GM001641.
- L-Malate + Nicotinamide adenine dinucleotide <-> H+ + Nicotinamide adenine dinucleotide - reduced + Oxaloacetate in the cytosol. Malate dehydrogenase (EC 1.1.1.299, 1.1.1.37), encoded by LF_bin_17_GM000308 or LF_bin_17_GM001614.
- Fumarate + H2O <-> L-Malate in the cytosol. Fumarase (EC 4.2.1.2), encoded by LF_bin_17_GM001623 and LF_bin_17_GM001624.
- ATP + Coenzyme A + Succinate <-> ADP + Phosphate + Succinyl-CoA in the cytosol. Succinyl-CoA synthetase (ADP-forming) (EC 6.2.1.5), encoded by LF_bin_17_GM001621 or (LF_bin_17_GM001621 and LF_bin_17_GM001622).